Pathway: Carbon metabolism - Campylobacter concisus 13826
KEGG pathway cco01200
Organism: Campylobacter concisus 13826 (Prokaryotes > Bacteria > Campylobacterota > Campylobacter)
Derived from the reference map by orthology, which does not show that the pathway is active here.
Class: Pathway map

Carbon metabolism is the most basic aspect of life. This map presents an overall view of central carbon metabolism, where the number of carbons is shown for each compound denoted by a circle, excluding a cofactor (CoA, CoM, THF, or THMPT) that is replaced by an asterisk. The map contains carbon utilization pathways of glycolysis (map00010), pentose phosphate pathway (map00030), and citrate cycle (map00020), and six known carbon fixation pathways (map00710 and map00720) as well as some pathways of methane metabolism (map00680). The six carbon fixation pathways are: (1) reductive pentose phosphate cycle (Calvin cycle) in plants and cyanobacteria that perform oxygenic photosynthesis, (2) reductive citrate cycle in photosynthetic green sulfur bacteria and some chemolithoautotrophs, (3) 3-hydroxypropionate bi-cycle in photosynthetic green nonsulfur bacteria, two variants of 4-hydroxybutyrate pathways in Crenarchaeota called (4) hydroxypropionate-hydroxybutyrate cycle and (5) dicarboxylate-hydroxybutyrate cycle, and (6) reductive acetyl-CoA pathway in methanogenic bacteria.

## Glycolysis, core module involving three-carbon compounds (module M00002, complete in this genome)
Step 1: Glycerone phosphate <=> D-Glyceraldehyde 3-phosphate. D-Glyceraldehyde 3-phosphate <=> Glycerone phosphate (R01015, EC 5.3.1.1). Catalysed by triosephosphate isomerase (TIM): tpiA (CCC13826_0514).
Step 2: D-Glyceraldehyde 3-phosphate <=> 3-Phospho-D-glyceroyl phosphate. D-Glyceraldehyde 3-phosphate + Orthophosphate + NAD+ <=> 3-Phospho-D-glyceroyl phosphate + NADH + H+ (R01061, EC 1.2.1.12). Catalysed by glyceraldehyde 3-phosphate dehydrogenase (phosphorylating): gapA (CCC13826_0516).
Step 3: 3-Phospho-D-glyceroyl phosphate <=> 3-Phospho-D-glycerate. ATP + 3-Phospho-D-glycerate <=> ADP + 3-Phospho-D-glyceroyl phosphate (R01512, EC 2.7.2.3). Catalysed by phosphoglycerate kinase: pgk (CCC13826_0515).
Step 4: 3-Phospho-D-glycerate <=> 2-Phospho-D-glycerate. 2-Phospho-D-glycerate <=> 3-Phospho-D-glycerate (R01518, EC 5.4.2.12). Catalysed by 2,3-bisphosphoglycerate-independent phosphoglycerate mutase: pgm (CCC13826_0563).
Step 5: 2-Phospho-D-glycerate <=> Phosphoenolpyruvate. 2-Phospho-D-glycerate <=> Phosphoenolpyruvate + H2O (R00658, EC 4.2.1.11). Catalysed by enolase 1/2/3: eno (CCC13826_2093).
Step 6: Phosphoenolpyruvate => Pyruvate. ATP + Pyruvate <=> ADP + Phosphoenolpyruvate (R00200, EC 2.7.1.40). Catalysed by pyruvate kinase: pykF (CCC13826_0964).

## Pentose phosphate pathway, non-oxidative phase, fructose-6P => ribose-5P (module M00007, complete in this genome)
Step 1: D-Fructose 6-phosphate + D-Glyceraldehyde 3-phosphate <=> D-Erythrose 4-phosphate + D-Xylulose 5-phosphate (R01067, EC 2.2.1.1). Catalysed by transketolase: tkt (CCC13826_1735).
Step 2: D-Erythrose 4-phosphate + D-Fructose 6-phosphate <=> Sedoheptulose 7-phosphate + D-Glyceraldehyde 3-phosphate. Sedoheptulose 7-phosphate + D-Glyceraldehyde 3-phosphate <=> D-Erythrose 4-phosphate + D-Fructose 6-phosphate (R08575, EC 2.2.1.2). Catalysed by transaldolase: tal (CCC13826_1583).
Step 3: Sedoheptulose 7-phosphate + D-Glyceraldehyde 3-phosphate <=> D-Ribose 5-phosphate + D-Xylulose 5-phosphate (R01641, EC 2.2.1.1). Catalysed by transketolase: tkt.
Step 4: D-Xylulose 5-phosphate <=> D-Ribulose 5-phosphate. D-Ribulose 5-phosphate <=> D-Xylulose 5-phosphate (R01529, EC 5.1.3.1). Catalysed by ribulose-phosphate 3-epimerase: rpe (CCC13826_1342).
Step 5: D-Ribulose 5-phosphate <=> D-Ribose 5-phosphate. D-Ribose 5-phosphate <=> D-Ribulose 5-phosphate (R01056, EC 5.3.1.6). Catalysed by ribose 5-phosphate isomerase B: rpiB (CCC13826_2228).

## Serine biosynthesis, glycerate-3P => serine (module M00020, complete in this genome)
Step 1: 3-Phospho-D-glycerate => 3-Phosphonooxypyruvate. 3-Phospho-D-glycerate + NAD+ <=> 3-Phosphonooxypyruvate + NADH + H+ (R01513, EC 1.1.1.95). Catalysed by D-3-phosphoglycerate dehydrogenase / 2-oxoglutarate reductase: serA (CCC13826_1569).
Step 2: 3-Phosphonooxypyruvate => O-Phospho-L-serine. O-Phospho-L-serine + 2-Oxoglutarate <=> 3-Phosphonooxypyruvate + L-Glutamate (R04173, EC 2.6.1.52). Catalysed by phosphoserine aminotransferase: serC (CCC13826_1599).
Step 3: O-Phospho-L-serine => L-Serine. O-Phospho-L-serine + H2O <=> L-Serine + Orthophosphate (R00582, EC 3.1.3.3). Catalysed by phosphoserine phosphatase: serB (CCC13826_1582).

## Citrate cycle, first carbon oxidation, oxaloacetate => 2-oxoglutarate (module M00010, complete in this genome)
Step 1: Oxaloacetate + Acetyl-CoA <=> Citrate. Citrate + CoA <=> Acetyl-CoA + H2O + Oxaloacetate (R00351, EC 2.3.3.1). Catalysed by citrate synthase: gltA (CCC13826_2287).
Step 2: Citrate => Isocitrate. Citrate <=> cis-Aconitate + H2O (R01325, EC 4.2.1.3). Catalysed by aconitate hydratase 2 / 2-methylisocitrate dehydratase: acnB (CCC13826_1408). Then: Isocitrate <=> cis-Aconitate + H2O (R01900, EC 4.2.1.3). Catalysed by aconitate hydratase 2 / 2-methylisocitrate dehydratase: acnB. Alternatively: Citrate <=> Isocitrate (R01324, EC 4.2.1.3). Catalysed by aconitate hydratase 2 / 2-methylisocitrate dehydratase: acnB.
Step 3: Isocitrate => 2-Oxoglutarate. Isocitrate + NADP+ <=> Oxalosuccinate + NADPH + H+ (R01899, EC 1.1.1.42). Catalysed by isocitrate dehydrogenase: icd (CCC13826_1088). Then: Oxalosuccinate <=> 2-Oxoglutarate + CO2 (R00268, EC 1.1.1.42). Catalysed by isocitrate dehydrogenase: icd. Alternatively: Isocitrate + NADP+ <=> 2-Oxoglutarate + CO2 + NADPH + H+ (R00267, EC 1.1.1.42). Catalysed by isocitrate dehydrogenase: icd.

## Cysteine biosynthesis, serine => cysteine (module M00021, complete in this genome)
Step 1: L-Serine => O-Acetyl-L-serine. L-Serine + Acetyl-CoA <=> O-Acetyl-L-serine + CoA (R00586, EC 2.3.1.30). Catalysed by serine O-acetyltransferase: cysE (CCC13826_0082).
Step 2: O-Acetyl-L-serine + Hydrogen sulfide => L-Cysteine. O-Acetyl-L-serine + Hydrogen sulfide <=> L-Cysteine + Acetate (R00897, EC 2.5.1.47). Catalysed by cysteine synthase: cysK (CCC13826_0081).

## Phosphate acetyltransferase-acetate kinase pathway, acetyl-CoA => acetate (module M00579, complete in this genome)
Step 1: Acetyl-CoA <=> Acetyl phosphate. Acetyl-CoA + Orthophosphate <=> CoA + Acetyl phosphate (R00230, EC 2.3.1.8). Catalysed by phosphate acetyltransferase: pta (CCC13826_0103).
Step 2: Acetyl phosphate <=> Acetate. ATP + Acetate <=> ADP + Acetyl phosphate (R00315, EC 2.7.2.1). Catalysed by acetate kinase: ackA (CCC13826_0104).

## Reductive pentose phosphate cycle (Calvin cycle) (module M00165, partly present)
Step 1: CO2 + D-Ribulose 1,5-bisphosphate => 3-Phospho-D-glycerate. Reaction R00024. No gene is listed for this step.
Step 2: 3-Phospho-D-glycerate <=> 3-Phospho-D-glyceroyl phosphate. Reaction R01512 (pgk), as in step 3 of module M00002.
Step 3: 3-Phospho-D-glyceroyl phosphate <=> D-Glyceraldehyde 3-phosphate. Reaction R01061 (gapA), as in step 2 of module M00002.
Step 4: D-Glyceraldehyde 3-phosphate <=> Glycerone phosphate. Reaction R01015 (tpiA), as in step 1 of module M00002.
Step 5: D-Glyceraldehyde 3-phosphate + Glycerone phosphate <=> D-Fructose 1,6-bisphosphate. D-Fructose 1,6-bisphosphate <=> Glycerone phosphate + D-Glyceraldehyde 3-phosphate (R01068, EC 4.1.2.13). Catalysed by fructose-bisphosphate aldolase, class II: fbaA (CCC13826_2070).
Step 6: D-Fructose 1,6-bisphosphate => D-Fructose 6-phosphate. D-Fructose 1,6-bisphosphate + H2O <=> D-Fructose 6-phosphate + Orthophosphate (R00762, EC 3.1.3.11). Catalysed by fructose-1,6-bisphosphatase I: fbp (CCC13826_1544).
Step 7: D-Fructose 6-phosphate + D-Glyceraldehyde 3-phosphate <=> D-Erythrose 4-phosphate + D-Xylulose 5-phosphate. Reaction R01067 (tkt), as in step 1 of module M00007.
Step 8: D-Erythrose 4-phosphate + Glycerone phosphate => Sedoheptulose 1,7-bisphosphate. Sedoheptulose 1,7-bisphosphate <=> Glycerone phosphate + D-Erythrose 4-phosphate (R01829, EC 4.1.2.13). Catalysed by fructose-bisphosphate aldolase, class II: fbaA.
Step 9: From the product of step 7: D-Erythrose 4-phosphate + D-Fructose 6-phosphate <=> Sedoheptulose 7-phosphate + D-Glyceraldehyde 3-phosphate. Reaction R08575 (tal), as in step 2 of module M00007.
Step 10: From the product of step 8: Sedoheptulose 1,7-bisphosphate => Sedoheptulose 7-phosphate. Reaction R01845. No gene is listed for this step.
Step 11: Sedoheptulose 7-phosphate + D-Glyceraldehyde 3-phosphate <=> D-Ribose 5-phosphate + D-Xylulose 5-phosphate. Reaction R01641 (tkt), as in step 3 of module M00007.
Step 12: D-Ribose 5-phosphate <=> D-Ribulose 5-phosphate. Reaction R01056 (rpiB), as in step 5 of module M00007.
Step 13: From the product of step 11: D-Xylulose 5-phosphate <=> D-Ribulose 5-phosphate. Reaction R01529 (rpe), as in step 4 of module M00007.
Step 14: D-Ribulose 5-phosphate => D-Ribulose 1,5-bisphosphate. Reaction R01523. No gene is listed for this step.

## Citrate cycle (TCA cycle, Krebs cycle) (module M00009, partly present)
Step 1: Acetyl-CoA + Oxaloacetate <=> Citrate. Reaction R00351 (gltA), as in step 1 of module M00010.
Step 2: Citrate => Isocitrate. Reaction R01325 (acnB), as in step 2 of module M00010. Then: Reaction R01900 (acnB), as in step 2 of module M00010. Alternatively: Reaction R01324 (acnB), as in step 2 of module M00010.
Step 3: Isocitrate => 2-Oxoglutarate. Reaction R01899 (icd), as in step 3 of module M00010. Then: Reaction R00268 (icd), as in step 3 of module M00010. Alternatively: Reaction R00267 (icd), as in step 3 of module M00010.
Step 4: 2-Oxoglutarate + Enzyme N6-(lipoyl)lysine => [Dihydrolipoyllysine-residue succinyltransferase] S-succinyldihydrolipoyllysine. Reaction R00621 then R03316 or R01700. No gene is listed for this step.
Step 5: [Dihydrolipoyllysine-residue succinyltransferase] S-succinyldihydrolipoyllysine => Succinyl-CoA + Enzyme N6-(dihydrolipoyl)lysine. Reaction R02570. No gene is listed for this step.
Step 6: Enzyme N6-(dihydrolipoyl)lysine => Enzyme N6-(lipoyl)lysine. Reaction R07618. No gene is listed for this step.
- Alternative to steps 4-5: 2-Oxoglutarate <=> Succinyl-CoA. 2 Reduced ferredoxin + Succinyl-CoA + CO2 + 2 H+ <=> 2 Oxidized ferredoxin + 2-Oxoglutarate + CoA (R01197, EC 1.2.7.11, 1.2.7.3). Catalysed by 2-oxoglutarate/2-oxoacid ferredoxin oxidoreductase subunit alpha: oorA (CCC13826_1294); 2-oxoglutarate/2-oxoacid ferredoxin oxidoreductase subunit beta: oorB (CCC13826_1293); 2-oxoglutarate ferredoxin oxidoreductase subunit delta: oorD (CCC13826_1295); 2-oxoglutarate ferredoxin oxidoreductase subunit gamma: oorC (CCC13826_1292).
Step 7: Succinyl-CoA <=> Succinate. Reaction R00405 or R00432 or R00727 or R10343. No gene is listed for this step.
Step 8: Succinate <=> Fumarate. Quinone + Succinate <=> Hydroquinone + Fumarate (R02164, EC 1.3.5.1). Catalysed by succinate dehydrogenase iron-sulfur subunit: mfrB (CCC13826_1282); succinate dehydrogenase cytochrome b subunit: mfrE (CCC13826_1281).
Step 9: Fumarate <=> (S)-Malate. (S)-Malate <=> Fumarate + H2O (R01082, EC 4.2.1.2). Catalysed by fumarate hydratase subunit alpha: CCC13826_1701; fumarate hydratase subunit beta: CCC13826_1700.
Step 10: (S)-Malate => Oxaloacetate. (S)-Malate + NAD+ <=> Oxaloacetate + NADH + H+ (R00342, EC 1.1.1.37). Catalysed by malate dehydrogenase: mdh (CCC13826_2254). Alternatively: (S)-Malate + Quinone <=> Oxaloacetate + Hydroquinone (R00361, EC 1.1.5.4). Catalysed by malate dehydrogenase (quinone): mqo (CCC13826_0434).

## Reductive citrate cycle (Arnon-Buchanan cycle) (module M00173, partly present)
Step 1: Acetyl-CoA <=> Pyruvate. 2 Reduced ferredoxin + Acetyl-CoA + CO2 + 2 H+ <=> 2 Oxidized ferredoxin + Pyruvate + CoA (R01196, EC 1.2.7.1, 1.2.7.11). Catalysed by 2-oxoglutarate/2-oxoacid ferredoxin oxidoreductase subunit alpha: oorA; 2-oxoglutarate/2-oxoacid ferredoxin oxidoreductase subunit beta: oorB; pyruvate-ferredoxin/flavodoxin oxidoreductase: por (CCC13826_1933). Alternatively: Pyruvate + CoA + Oxidized flavodoxin <=> Acetyl-CoA + CO2 + Reduced flavodoxin (R10866, EC 1.2.8.1). Catalysed by pyruvate-ferredoxin/flavodoxin oxidoreductase: por.
Step 2: Pyruvate => Phosphoenolpyruvate. Reaction R00199 or R00206. No gene is listed for this step.
Step 3: Phosphoenolpyruvate => Oxaloacetate. Reaction R00345. No gene is listed for this step.
- Alternative to steps 2-3: Pyruvate => Oxaloacetate. ATP + Pyruvate + HCO3- <=> ADP + Orthophosphate + Oxaloacetate (R00344, EC 6.4.1.1). Catalysed by pyruvate carboxylase subunit A: pycA (CCC13826_1812); pyruvate carboxylase subunit B: pycB (CCC13826_1508).
Step 4: Oxaloacetate <=> (S)-Malate. Reaction R00342 (mdh), as in step 10 of module M00009.
Step 5: (S)-Malate <=> Fumarate. Reaction R01082 (CCC13826_1701, CCC13826_1700), as in step 9 of module M00009.
Step 6: Fumarate <=> Succinate. Reaction R02164 (mfrB, mfrE), as in step 8 of module M00009.
Step 7: Succinate <=> Succinyl-CoA. Reaction R00405. No gene is listed for this step.
Step 8: Succinyl-CoA <=> 2-Oxoglutarate. Reaction R01197 (oorA, oorB, oorD, oorC), as in the alternative to steps 4-5 of module M00009.
Step 9: 2-Oxoglutarate <=> Isocitrate. Reaction R00267 (icd), as in step 3 of module M00010.
Step 10: Isocitrate => cis-Aconitate. Reaction R01900 (acnB), as in step 2 of module M00010.
Step 11: cis-Aconitate => Citrate. Reaction R01325 (acnB), as in step 2 of module M00010.
Step 12: Citrate => (3S)-Citryl-CoA. Reaction R01322. No gene is listed for this step.
Step 13: (3S)-Citryl-CoA => Oxaloacetate + Acetyl-CoA. Reaction R00354. No gene is listed for this step.

## Further reactions
- Acetyl-CoA => Malonyl-CoA. ATP + Acetyl-CoA + HCO3- <=> ADP + Orthophosphate + Malonyl-CoA (R00742, EC 6.4.1.2). Catalysed by acetyl-CoA carboxylase, biotin carboxylase subunit: accC (CCC13826_2104); acetyl-CoA carboxylase carboxyl transferase subunit alpha: accA (CCC13826_0559); acetyl-CoA carboxylase carboxyl transferase subunit beta: accD (CCC13826_0941); acetyl-CoA carboxylase biotin carboxyl carrier protein: accB (CCC13826_2103).
- alpha-D-Glucose 6-phosphate <=> D-Fructose 6-phosphate (R13199, EC 5.3.1.9). Catalysed by glucose-6-phosphate isomerase: pgi (CCC13826_0430).
- Glycine => L-Serine. 5,10-Methylenetetrahydrofolate + Glycine + H2O <=> Tetrahydrofolate + L-Serine (R00945, EC 2.1.2.1). Catalysed by glycine hydroxymethyltransferase: glyA (CCC13826_0226).
- Coenzyme M 7-mercaptoheptanoylthreonine-phosphate heterodisulfide => Coenzyme B + Coenzyme M. Coenzyme B + Coenzyme M + 2 Reduced ferredoxin + 2 CO2 + 2 H+ <=> Coenzyme M 7-mercaptoheptanoylthreonine-phosphate heterodisulfide + 2 Oxidized ferredoxin + 2 Formate (R11944, EC 1.8.98.6). Catalysed by formate dehydrogenase (coenzyme F420) alpha subunit: fdhH (CCC13826_0200).
- CO2 <=> CO. CO + H2O + 2 Oxidized ferredoxin <=> CO2 + 2 Reduced ferredoxin + 2 H+ (R07157, EC 1.2.7.4). Catalysed by anaerobic carbon-monoxide dehydrogenase catalytic subunit: codH (CCC13826_0236).
- Formate + Tetrahydrofolate => 10-Formyltetrahydrofolate. Tetrahydrofolate + Formate + ATP <=> ADP + Orthophosphate + 10-Formyltetrahydrofolate (R00943, EC 6.3.4.3). Catalysed by formate--tetrahydrofolate ligase: fhs (CCC13826_1498).
- 10-Formyltetrahydrofolate => 5,10-Methenyltetrahydrofolate. 5,10-Methenyltetrahydrofolate + H2O <=> 10-Formyltetrahydrofolate + H+ (R01655, EC 3.5.4.9). Catalysed by methylenetetrahydrofolate dehydrogenase (NADP+) / methenyltetrahydrofolate cyclohydrolase: folD (CCC13826_0832).
- 5,10-Methenyltetrahydrofolate => 5,10-Methylenetetrahydrofolate. 5,10-Methylenetetrahydrofolate + NADP+ <=> 5,10-Methenyltetrahydrofolate + NADPH (R01220, EC 1.5.1.5). Catalysed by methylenetetrahydrofolate dehydrogenase (NADP+) / methenyltetrahydrofolate cyclohydrolase: folD.
- Oxaloacetate => Phosphoenolpyruvate. ATP + Oxaloacetate <=> ADP + Phosphoenolpyruvate + CO2 (R00341, EC 4.1.1.49). Catalysed by phosphoenolpyruvate carboxykinase (ATP): pckA (CCC13826_1509).
- (S)-Malate <=> Pyruvate + CO2. (S)-Malate + NADP+ <=> Pyruvate + CO2 + NADPH + H+ (R00216, EC 1.1.1.40). Catalysed by malate dehydrogenase (oxaloacetate-decarboxylating)(NADP+): mez (CCC13826_0241).
- D-Ribose 5-phosphate <=> 5-Phospho-alpha-D-ribose 1-diphosphate. ATP + D-Ribose 5-phosphate <=> AMP + 5-Phospho-alpha-D-ribose 1-diphosphate (R01049, EC 2.7.6.1). Catalysed by ribose-phosphate pyrophosphokinase: prs (CCC13826_1015).
- (Z)-But-2-ene-1,2,3-tricarboxylate <=> (2S,3R)-3-Hydroxybutane-1,2,3-tricarboxylate. (2S,3R)-3-Hydroxybutane-1,2,3-tricarboxylate <=> (Z)-But-2-ene-1,2,3-tricarboxylate + H2O (R04425, EC 4.2.1.99). Catalysed by aconitate hydratase 2 / 2-methylisocitrate dehydratase: acnB.
- alpha-D-Glucose 6-phosphate <=> beta-D-Fructose 6-phosphate (R02740, EC 5.3.1.9). Catalysed by glucose-6-phosphate isomerase: pgi.
- L-Serine => Ammonia + Pyruvate. L-Serine <=> Pyruvate + Ammonia (R00220, EC 4.3.1.19). Catalysed by threonine dehydratase: ilvA (CCC13826_1403).
- Formate => CO2. Formate + NAD+ <=> H+ + CO2 + NADH (R00519, EC 1.17.1.9). Catalysed by formate dehydrogenase major subunit: fdhA (CCC13826_0207), fdhF (CCC13826_0760); formate dehydrogenase iron-sulfur subunit: fdhB (CCC13826_0209), fdhG (CCC13826_0762); formate dehydrogenase subunit gamma: fdhC (CCC13826_2138).
- Formate => CO2. Formate + Coenzyme F420 <=> CO2 + Reduced coenzyme F420 (R10797, EC 1.17.98.3). Catalysed by formate dehydrogenase (coenzyme F420) alpha subunit: fdhH.

## Modules complete in this genome
- Serine biosynthesis, glycerate-3P => serine (M00020)
- Cysteine biosynthesis, serine => cysteine (M00021)
- Citrate cycle, first carbon oxidation, oxaloacetate => 2-oxoglutarate (M00010)
- Glycolysis, core module involving three-carbon compounds (M00002)
- PRPP biosynthesis, ribose-5P => PRPP (M00005)
- Pentose phosphate pathway, non-oxidative phase, fructose-6P => ribose-5P (M00007)
- Phosphate acetyltransferase-acetate kinase pathway, acetyl-CoA => acetate (M00579)
- Pyruvate oxidation, pyruvate => acetyl-CoA (M00307)
